Polyprenyl Metabolism in an organism or community that the file does not name
Subsystem of SRR9220022.asm1 (Gibbons-Lab/2021_microbiome_course_data), a genome-scale metabolic model of an organism or community that the file does not name. It holds 6 reactions and 5 genes.
The model file names no subsystems; reactions are grouped by the subsystem or pathway that their identifiers have in BiGG, VMH, KEGG or MetaCyc, so a group may be only a fragment of its pathway.

1. HMEDS
   2-C-methyl-D-erythritol 2,4-cyclodiphosphate + 2 Reduced ferredoxin -> 2 Oxidized ferredoxin + H2O + Hmbpp c  (cytosol)
   Genes: k141_1400_35

2. HMEDR
   2 H+ + Hmbpp c + NADH -> H2O + Isopentenyl diphosphate + NAD+  (cytosol)
   Genes: k141_1282_112

3. Decaprenyl synthase, EC 2.5.1.91
   Farnesyl diphosphate + 7 Isopentenyl diphosphate -> All trans Decaprenyl diphosphate + 7 Diphosphate  (cytosol)
   Genes: k141_1502_54 or k141_456_16

4. Undecaprenyl-diphosphate synthase
   All trans Decaprenyl diphosphate + Isopentenyl diphosphate + H+ -> Diphosphate + Undecaprenyl diphosphate  (cytosol)
   Genes: k141_1502_54 or k141_183_38

5. IPDPUDCT
   Geranylgeranyl diphosphate + 7 Isopentenyl diphosphate + H+ -> 7 Diphosphate + Undecaprenyl diphosphate  (cytosol)
   Genes: k141_183_38

6. 2C-methyl-D-erythritol 2,4 cyclodiphosphate dehydratase
   2-C-methyl-D-erythritol 2,4-cyclodiphosphate + H+ -> 1-hydroxy-2-methyl-2-(E)-butenyl 4-diphosphate + H2O  (cytosol)
   Genes: k141_1400_35